Glycine, serine, alanine, and threonine metabolism in Klebsiella pneumoniae subsp pneumoniae HS11286
Subsystem of AGORA2 Klebsiella pneumoniae subsp pneumoniae HS11286, a genome-scale metabolic model of Klebsiella pneumoniae subsp pneumoniae HS11286, version 2.01. It holds 26 reactions and 43 genes.
Reactions are grouped by the subsystem they have in other AGORA2 strains.

- ammonioacetone + H2O + O2 -> Hydrogen peroxide + methylglyoxal + Ammonium in the cytoplasm. Aminoacetone:Oxygen Oxidoreductase (Deaminating) (Flavin-Containing) (EC 1.4.3.21, 1.4.3.4, 1.4.3.6), encoded by KPHS_23670. Rhea 28189; KEGG R02529; MetaNetX MNXR95149.
- L-aspartate + ATP -> 4-Phospho-L-aspartate + ADP in the cytoplasm. aspartate kinase, irreversible, encoded by KPHS_00870 or KPHS_02460 or KPHS_07120 or KPHS_01010 or KPHS_01010.
- L-Aspartate 4-semialdehyde + NADP+ + phosphate <-> 4-Phospho-L-aspartate + H+ + NADPH in the cytoplasm. aspartate-semialdehyde dehydrogenase (EC 1.2.1.11), encoded by KPHS_49510 or KPHS_49510 or KPHS_27230 or KPHS_49510 or KPHS_27230 or KPHS_49510. MetaNetX MNXR832.
- Choline sulfate + H2O -> Choline + H+ + sulfate in the cytoplasm. Choline sulfate sulfohydrolase (EC 3.1.6.6), encoded by KPHS_39060. MetaNetX MNXR1156.
- Choline + NAD+ -> betaine aldehyde + H+ + NADH in the cytoplasm. choline dehydrogenase (EC 1.1.1.-, 1.1.1.1), encoded by KPHS_14150 or KPHS_14150 or KPHS_19210 or KPHS_31950 or KPHS_51910 or KPHS_00580 or KPHS_28230 or KPHS_50230 or KPHS_25580 or KPHS_28230 or KPHS_29940 or KPHS_05370. Rhea 33054; KEGG R08557; MetaNetX MNXR96697.
- betaine aldehyde + H2O + NAD+ -> glycine betaine + 2 H+ + NADH in the cytoplasm. betaine-aldehyde dehydrogenase (EC 1.2.1.8), encoded by KPHS_14160. Rhea 15308; KEGG R02565; MetaNetX MNXR96237.
- betaine aldehyde + H2O + NADP+ -> glycine betaine + 2 H+ + NADPH in the cytoplasm. betaine-aldehyde dehydrogenase (EC 1.2.1.8), encoded by KPHS_14160. Rhea 30070; KEGG R02566; MetaNetX MNXR96238.
- L-homoserine + NAD+ <-> L-Aspartate 4-semialdehyde + H+ + NADH in the cytoplasm. homoserine dehydrogenase (NADH) (EC 1.1.1.3), encoded by KPHS_00870 or KPHS_07120 or KPHS_07120 or KPHS_00870. MetaNetX MNXR3044.
- L-homoserine + NADP+ <-> L-Aspartate 4-semialdehyde + H+ + NADPH in the cytoplasm. homoserine dehydrogenase (NADPH) (EC 1.1.1.3), encoded by KPHS_00870 or KPHS_07120 or KPHS_00870 or KPHS_07120. MetaNetX MNXR3045.
- ATP + L-homoserine -> ADP + H+ + O-phosphonato-L-homoserine(2-) in the cytoplasm. homoserine kinase (EC 2.7.1.39), encoded by KPHS_07130 or KPHS_07130. Rhea 13988; KEGG R01771; MetaNetX MNXR100737.
- H2O + O-phosphonato-L-homoserine(2-) -> phosphate + L-threonine in the cytoplasm. Threonine Synthase (EC 4.2.3.1), encoded by KPHS_07140 or KPHS_07140. KEGG R01466; MetaNetX MNXR104846.
- L-threonine -> Acetaldehyde + Glycine in the cytoplasm. Threonine aldolase, encoded by KPHS_17800.
- Glycine + H+ + Lipoylprotein -> S-Aminomethyldihydrolipoylprotein + CO2 in the cytoplasm. glycine-cleavage complex (EC 1.4.4.2), encoded by KPHS_44040. MetaNetX MNXR55549.
- S-Aminomethyldihydrolipoylprotein + 5,6,7,8-Tetrahydrofolate -> Dihydrolipolprotein + 5,10-Methylenetetrahydrofolate + Ammonium in the cytoplasm. glycine cleavage complex (EC 2.1.2.10), encoded by (KPHS_44060 and KPHS_44050) or KPHS_38980 or KPHS_38980. MetaNetX MNXR82977.
- Dihydrolipolprotein + NAD+ -> H+ + Lipoylprotein + NADH in the cytoplasm. glycine-cleavage complex (EC 1.8.1.4), encoded by KPHS_09950 or KPHS_08400 or (KPHS_44050 and KPHS_44040) or (unknown gene and KPHS_44050 and unknown gene). MetaNetX MNXR2572.
- Acetyl-CoA + Glycine -> L-2-amino-3-oxobutanoic acid + CoA in the cytoplasm. glycine C-acetyltransferase irreversible, encoded by KPHS_51210 or KPHS_51210.
- S-Adenosyl-L-methionine + Glycine -> S-Adenosyl-L-homocysteine + H+ + Sarcosine in the cytoplasm. Glycine N-Methyltransferase (EC 2.1.1.156, 2.1.1.162, 2.1.1.20), no gene assigned. Rhea 19940; KEGG R00367; MetaNetX MNXR100391.
- NAD+ + L-threonine -> L-2-amino-3-oxobutanoic acid + H+ + NADH in the cytoplasm. L-threonine dehydrogenase (EC 1.1.1.103), encoded by KPHS_51200 or KPHS_51200 or KPHS_51200 or KPHS_51200. MetaNetX MNXR69968.
- L-threonine -> 2-Oxobutanoate + Ammonium in the cytoplasm. L-Threonine Deaminase (EC 4.3.1.19), encoded by KPHS_33020 or KPHS_01180 or KPHS_33020 or KPHS_01180. KEGG R00996; MetaNetX MNXR104714.
- 3-Phospho-D-glycerate + NAD+ <-> 3-phosphonatooxypyruvate(3-) + H+ + NADH in the cytoplasm. 3-Phospho-D-glycerateNAD+ 2-oxidoreductase (EC 1.1.1.95), encoded by KPHS_09890 or KPHS_44120 or KPHS_14730 or KPHS_44120. MetaNetX MNXR4184.
- 3-phosphonatooxypyruvate(3-) + L-glutamate -> 2-Oxoglutarate + O-Phospho-L-serine in the cytoplasm. Phosphoserine Transaminase (EC 2.6.1.52), encoded by KPHS_18150. Rhea 14332; KEGG R04173; MetaNetX MNXR103225.
- H2O + O-Phospho-L-serine -> phosphate + L-serine in the cytoplasm. Phosphoserine Phosphatase (L-Serine) (EC 3.1.3.3), encoded by KPHS_06960 or KPHS_10200. Rhea 21211; KEGG R00582; MetaNetX MNXR103260.
- Hydrogen sulfide + L-serine -> L-cysteine + H2O in the cytoplasm. L-Serine hydro-lyase (adding homocysteine), encoded by KPHS_45360. MetaNetX MNXR35532.
- L-serine + 5,6,7,8-Tetrahydrofolate -> Glycine + H2O + 5,10-Methylenetetrahydrofolate in the cytoplasm. glycine hydroxymethyltransferase, encoded by KPHS_39470 or KPHS_39470 or KPHS_50000.
- Pyruvate + L-serine <-> L-alanine + 3-hydroxypyruvate in the cytoplasm. serine-pyruvate aminotransferase (EC 2.6.1.51), encoded by KPHS_27110 and KPHS_27110. KEGG R00585; MetaNetX MNXR104504.
- D-serine -> Ammonium + Pyruvate in the cytoplasm. d_Serine deaminase (EC 4.3.1.18), encoded by KPHS_52540. MetaNetX MNXR84189.